Pathway: Fatty acid metabolism - Yersinia hibernica CFS1934
KEGG pathway yhi01212
Organism: Yersinia hibernica CFS1934 (Prokaryotes > Bacteria > Enterobacteria > Yersinia)
The steps and any description are KEGG's general ones. This genome's genes are matched to them by orthology.
Class: Pathway map

## Fatty acid biosynthesis, elongation (module M00083, complete in this genome)
Step 1: Acetyl-[acyl-carrier protein] + Malonyl-[acyl-carrier protein] => Acetoacetyl-[acp]. Acetyl-[acyl-carrier protein] + Malonyl-[acyl-carrier protein] <=> Acetoacetyl-[acp] + CO2 + Acyl-carrier protein (R04355, EC 2.3.1.179, 2.3.1.41). Catalysed by 3-oxoacyl-[acyl-carrier-protein] synthase I: D5F51_04945; 3-oxoacyl-[acyl-carrier-protein] synthase II: fabF (D5F51_06220), D5F51_06510, D5F51_15060.
Step 2: Acetoacetyl-[acp] => (3R)-3-Hydroxybutanoyl-[acyl-carrier protein]. (3R)-3-Hydroxybutanoyl-[acyl-carrier protein] + NADP+ <=> Acetoacetyl-[acp] + NADPH + H+ (R04533, EC 1.1.1.100). Catalysed by 3-oxoacyl-[acyl-carrier protein] reductase: fabG (D5F51_06500), D5F51_08540, D5F51_15045.
Step 3: (3R)-3-Hydroxybutanoyl-[acyl-carrier protein] => But-2-enoyl-[acyl-carrier protein]. (3R)-3-Hydroxybutanoyl-[acyl-carrier protein] <=> But-2-enoyl-[acyl-carrier protein] + H2O (R04428, EC 4.2.1.59). Catalysed by 3-hydroxyacyl-[acyl-carrier protein] dehydratase / trans-2-decenoyl-[acyl-carrier protein] isomerase: D5F51_06230; 3-hydroxyacyl-[acyl-carrier-protein] dehydratase: fabZ (D5F51_17150).
Step 4: But-2-enoyl-[acyl-carrier protein] => Butyryl-[acp]. Butyryl-[acp] + NAD+ <=> But-2-enoyl-[acyl-carrier protein] + NADH + H+ (R04429, EC 1.3.1.9). Catalysed by enoyl-[acyl-carrier protein] reductase / trans-2-enoyl-CoA reductase (NAD+): D5F51_22120.
Step 5: Butyryl-[acp] + Malonyl-[acyl-carrier protein] => 3-Oxohexanoyl-[acp]. Butyryl-[acp] + Malonyl-[acyl-carrier protein] <=> 3-Oxohexanoyl-[acp] + CO2 + Acyl-carrier protein (R04952, EC 2.3.1.179, 2.3.1.41). Catalysed by 3-oxoacyl-[acyl-carrier-protein] synthase I: D5F51_04945; 3-oxoacyl-[acyl-carrier-protein] synthase II: fabF, D5F51_06510, D5F51_15060.
Step 6: 3-Oxohexanoyl-[acp] => (3R)-3-Hydroxyhexanoyl-[acyl-carrier protein]. (3R)-3-Hydroxyhexanoyl-[acyl-carrier protein] + NADP+ <=> 3-Oxohexanoyl-[acp] + NADPH + H+ (R04953, EC 1.1.1.100). Catalysed by 3-oxoacyl-[acyl-carrier protein] reductase: fabG, D5F51_08540, D5F51_15045.
Step 7: (3R)-3-Hydroxyhexanoyl-[acyl-carrier protein] => trans-Hex-2-enoyl-[acp]. (3R)-3-Hydroxyhexanoyl-[acyl-carrier protein] <=> trans-Hex-2-enoyl-[acp] + H2O (R04954, EC 4.2.1.59). Catalysed by 3-hydroxyacyl-[acyl-carrier protein] dehydratase / trans-2-decenoyl-[acyl-carrier protein] isomerase: D5F51_06230; 3-hydroxyacyl-[acyl-carrier-protein] dehydratase: fabZ.
Step 8: trans-Hex-2-enoyl-[acp] => Hexanoyl-[acp]. Hexanoyl-[acp] + NAD+ <=> trans-Hex-2-enoyl-[acp] + NADH + H+ (R04955, EC 1.3.1.9). Catalysed by enoyl-[acyl-carrier protein] reductase / trans-2-enoyl-CoA reductase (NAD+): D5F51_22120.
Step 9: Hexanoyl-[acp] + Malonyl-[acyl-carrier protein] => 3-Oxooctanoyl-[acp]. Hexanoyl-[acp] + Malonyl-[acyl-carrier protein] <=> 3-Oxooctanoyl-[acp] + CO2 + Acyl-carrier protein (R04957, EC 2.3.1.179, 2.3.1.41). Catalysed by 3-oxoacyl-[acyl-carrier-protein] synthase I: D5F51_04945; 3-oxoacyl-[acyl-carrier-protein] synthase II: fabF, D5F51_06510, D5F51_15060.
Step 10: 3-Oxooctanoyl-[acp] => (3R)-3-Hydroxyoctanoyl-[acyl-carrier protein]. (3R)-3-Hydroxyoctanoyl-[acyl-carrier protein] + NADP+ <=> 3-Oxooctanoyl-[acp] + NADPH + H+ (R04536, EC 1.1.1.100). Catalysed by 3-oxoacyl-[acyl-carrier protein] reductase: fabG, D5F51_08540, D5F51_15045.
Step 11: (3R)-3-Hydroxyoctanoyl-[acyl-carrier protein] => trans-Oct-2-enoyl-[acp]. (3R)-3-Hydroxyoctanoyl-[acyl-carrier protein] <=> trans-Oct-2-enoyl-[acp] + H2O (R04537, EC 4.2.1.59). Catalysed by 3-hydroxyacyl-[acyl-carrier protein] dehydratase / trans-2-decenoyl-[acyl-carrier protein] isomerase: D5F51_06230; 3-hydroxyacyl-[acyl-carrier-protein] dehydratase: fabZ.
Step 12: trans-Oct-2-enoyl-[acp] => Octanoyl-[acp]. Octanoyl-[acp] + NAD+ <=> trans-Oct-2-enoyl-[acp] + NADH + H+ (R04958, EC 1.3.1.9). Catalysed by enoyl-[acyl-carrier protein] reductase / trans-2-enoyl-CoA reductase (NAD+): D5F51_22120.
Step 13: Octanoyl-[acp] + Malonyl-[acyl-carrier protein] => 3-Oxodecanoyl-[acp]. Octanoyl-[acp] + Malonyl-[acyl-carrier protein] <=> 3-Oxodecanoyl-[acp] + CO2 + Acyl-carrier protein (R04960, EC 2.3.1.179, 2.3.1.41). Catalysed by 3-oxoacyl-[acyl-carrier-protein] synthase I: D5F51_04945; 3-oxoacyl-[acyl-carrier-protein] synthase II: fabF, D5F51_06510, D5F51_15060.
Step 14: 3-Oxodecanoyl-[acp] => (3R)-3-Hydroxydecanoyl-[acyl-carrier protein]. (3R)-3-Hydroxydecanoyl-[acyl-carrier protein] + NADP+ <=> 3-Oxodecanoyl-[acp] + NADPH (R04534, EC 1.1.1.100). Catalysed by 3-oxoacyl-[acyl-carrier protein] reductase: fabG, D5F51_08540, D5F51_15045.
Step 15: (3R)-3-Hydroxydecanoyl-[acyl-carrier protein] => trans-Dec-2-enoyl-[acp]. (3R)-3-Hydroxydecanoyl-[acyl-carrier protein] <=> trans-Dec-2-enoyl-[acp] + H2O (R04535, EC 4.2.1.59). Catalysed by 3-hydroxyacyl-[acyl-carrier protein] dehydratase / trans-2-decenoyl-[acyl-carrier protein] isomerase: D5F51_06230; 3-hydroxyacyl-[acyl-carrier-protein] dehydratase: fabZ.
Step 16: trans-Dec-2-enoyl-[acp] => Decanoyl-[acp]. Decanoyl-[acp] + NAD+ <=> trans-Dec-2-enoyl-[acp] + NADH + H+ (R04961, EC 1.3.1.9). Catalysed by enoyl-[acyl-carrier protein] reductase / trans-2-enoyl-CoA reductase (NAD+): D5F51_22120.
Step 17: Decanoyl-[acp] + Malonyl-[acyl-carrier protein] => 3-Oxododecanoyl-[acp]. Decanoyl-[acp] + Malonyl-[acyl-carrier protein] <=> 3-Oxododecanoyl-[acp] + CO2 + Acyl-carrier protein (R04963, EC 2.3.1.179, 2.3.1.41). Catalysed by 3-oxoacyl-[acyl-carrier-protein] synthase I: D5F51_04945; 3-oxoacyl-[acyl-carrier-protein] synthase II: fabF, D5F51_06510, D5F51_15060.
Step 18: 3-Oxododecanoyl-[acp] => (3R)-3-Hydroxydodecanoyl-[acyl-carrier protein]. (3R)-3-Hydroxydodecanoyl-[acyl-carrier protein] + NADP+ <=> 3-Oxododecanoyl-[acp] + NADPH + H+ (R04964, EC 1.1.1.100). Catalysed by 3-oxoacyl-[acyl-carrier protein] reductase: fabG, D5F51_08540, D5F51_15045.
Step 19: (3R)-3-Hydroxydodecanoyl-[acyl-carrier protein] => trans-Dodec-2-enoyl-[acp]. (3R)-3-Hydroxydodecanoyl-[acyl-carrier protein] <=> trans-Dodec-2-enoyl-[acp] + H2O (R04965, EC 4.2.1.59). Catalysed by 3-hydroxyacyl-[acyl-carrier protein] dehydratase / trans-2-decenoyl-[acyl-carrier protein] isomerase: D5F51_06230; 3-hydroxyacyl-[acyl-carrier-protein] dehydratase: fabZ.
Step 20: trans-Dodec-2-enoyl-[acp] => Dodecanoyl-[acyl-carrier protein]. Dodecanoyl-[acyl-carrier protein] + NAD+ <=> trans-Dodec-2-enoyl-[acp] + NADH + H+ (R04724, EC 1.3.1.9). Catalysed by enoyl-[acyl-carrier protein] reductase / trans-2-enoyl-CoA reductase (NAD+): D5F51_22120.
Step 21: Dodecanoyl-[acyl-carrier protein] + Malonyl-[acyl-carrier protein] => 3-Oxotetradecanoyl-[acp]. Dodecanoyl-[acyl-carrier protein] + Malonyl-[acyl-carrier protein] <=> 3-Oxotetradecanoyl-[acp] + CO2 + Acyl-carrier protein (R04726, EC 2.3.1.179, 2.3.1.41). Catalysed by 3-oxoacyl-[acyl-carrier-protein] synthase I: D5F51_04945; 3-oxoacyl-[acyl-carrier-protein] synthase II: fabF, D5F51_06510, D5F51_15060.
Step 22: 3-Oxotetradecanoyl-[acp] => (3R)-3-Hydroxytetradecanoyl-[acyl-carrier protein]. (3R)-3-Hydroxytetradecanoyl-[acyl-carrier protein] + NADP+ <=> 3-Oxotetradecanoyl-[acp] + NADPH + H+ (R04566, EC 1.1.1.100). Catalysed by 3-oxoacyl-[acyl-carrier protein] reductase: fabG, D5F51_08540, D5F51_15045.
Step 23: (3R)-3-Hydroxytetradecanoyl-[acyl-carrier protein] => trans-Tetradec-2-enoyl-[acp]. (3R)-3-Hydroxytetradecanoyl-[acyl-carrier protein] <=> trans-Tetradec-2-enoyl-[acp] + H2O (R04568, EC 4.2.1.59). Catalysed by 3-hydroxyacyl-[acyl-carrier protein] dehydratase / trans-2-decenoyl-[acyl-carrier protein] isomerase: D5F51_06230; 3-hydroxyacyl-[acyl-carrier-protein] dehydratase: fabZ.
Step 24: trans-Tetradec-2-enoyl-[acp] => Tetradecanoyl-[acp]. Tetradecanoyl-[acp] + NAD+ <=> trans-Tetradec-2-enoyl-[acp] + NADH + H+ (R04966, EC 1.3.1.9). Catalysed by enoyl-[acyl-carrier protein] reductase / trans-2-enoyl-CoA reductase (NAD+): D5F51_22120.
Step 25: Tetradecanoyl-[acp] + Malonyl-[acyl-carrier protein] => 3-Oxohexadecanoyl-[acp]. Tetradecanoyl-[acp] + Malonyl-[acyl-carrier protein] <=> 3-Oxohexadecanoyl-[acp] + CO2 + Acyl-carrier protein (R04968, EC 2.3.1.179, 2.3.1.41). Catalysed by 3-oxoacyl-[acyl-carrier-protein] synthase I: D5F51_04945; 3-oxoacyl-[acyl-carrier-protein] synthase II: fabF, D5F51_06510, D5F51_15060.
Step 26: 3-Oxohexadecanoyl-[acp] => (3R)-3-Hydroxypalmitoyl-[acyl-carrier protein]. (3R)-3-Hydroxypalmitoyl-[acyl-carrier protein] + NADP+ <=> 3-Oxohexadecanoyl-[acp] + NADPH + H+ (R04543, EC 1.1.1.100). Catalysed by 3-oxoacyl-[acyl-carrier protein] reductase: fabG, D5F51_08540, D5F51_15045.
Step 27: (3R)-3-Hydroxypalmitoyl-[acyl-carrier protein] => trans-Hexadec-2-enoyl-[acp]. (3R)-3-Hydroxypalmitoyl-[acyl-carrier protein] <=> trans-Hexadec-2-enoyl-[acp] + H2O (R04544, EC 4.2.1.59). Catalysed by 3-hydroxyacyl-[acyl-carrier protein] dehydratase / trans-2-decenoyl-[acyl-carrier protein] isomerase: D5F51_06230; 3-hydroxyacyl-[acyl-carrier-protein] dehydratase: fabZ.
Step 28: trans-Hexadec-2-enoyl-[acp] => Hexadecanoyl-[acp]. Hexadecanoyl-[acp] + NAD+ <=> trans-Hexadec-2-enoyl-[acp] + NADH + H+ (R04969, EC 1.3.1.9). Catalysed by enoyl-[acyl-carrier protein] reductase / trans-2-enoyl-CoA reductase (NAD+): D5F51_22120.

## beta-Oxidation (module M00087, complete in this genome)
Step 1: Palmitoyl-CoA => trans-Hexadec-2-enoyl-CoA. Palmitoyl-CoA + FAD <=> trans-Hexadec-2-enoyl-CoA + FADH2 (R01279, EC 1.3.99.-). Catalysed by acyl-CoA dehydrogenase: D5F51_14275.
Step 2: trans-Hexadec-2-enoyl-CoA <=> (S)-3-Hydroxyhexadecanoyl-CoA. (S)-3-Hydroxyhexadecanoyl-CoA <=> trans-Hexadec-2-enoyl-CoA + H2O (R04738, EC 4.2.1.17). Catalysed by 3-hydroxyacyl-CoA dehydrogenase / enoyl-CoA hydratase / 3-hydroxybutyryl-CoA epimerase: fadJ (D5F51_04895); 3-hydroxyacyl-CoA dehydrogenase / enoyl-CoA hydratase / 3-hydroxybutyryl-CoA epimerase / enoyl-CoA isomerase: fadB (D5F51_01425).
Step 3: (S)-3-Hydroxyhexadecanoyl-CoA <=> 3-Oxopalmitoyl-CoA. (S)-3-Hydroxyhexadecanoyl-CoA + NAD+ <=> 3-Oxopalmitoyl-CoA + NADH + H+ (R04737, EC 1.1.1.35). Catalysed by 3-hydroxyacyl-CoA dehydrogenase / enoyl-CoA hydratase / 3-hydroxybutyryl-CoA epimerase: fadJ; 3-hydroxyacyl-CoA dehydrogenase / enoyl-CoA hydratase / 3-hydroxybutyryl-CoA epimerase / enoyl-CoA isomerase: fadB.
Step 4: 3-Oxopalmitoyl-CoA <=> Tetradecanoyl-CoA + Acetyl-CoA. Tetradecanoyl-CoA + Acetyl-CoA <=> CoA + 3-Oxopalmitoyl-CoA (R03991, EC 2.3.1.16). Catalysed by acetyl-CoA acyltransferase: fadA (D5F51_01420), fadI (D5F51_04890).
Step 5: Tetradecanoyl-CoA => trans-Tetradec-2-enoyl-CoA. Tetradecanoyl-CoA + FAD <=> trans-Tetradec-2-enoyl-CoA + FADH2 (R03990, EC 1.3.99.-). Catalysed by acyl-CoA dehydrogenase: D5F51_14275.
Step 6: trans-Tetradec-2-enoyl-CoA <=> (S)-3-Hydroxytetradecanoyl-CoA. (S)-3-Hydroxytetradecanoyl-CoA <=> trans-Tetradec-2-enoyl-CoA + H2O (R04740, EC 4.2.1.17). Catalysed by 3-hydroxyacyl-CoA dehydrogenase / enoyl-CoA hydratase / 3-hydroxybutyryl-CoA epimerase: fadJ; 3-hydroxyacyl-CoA dehydrogenase / enoyl-CoA hydratase / 3-hydroxybutyryl-CoA epimerase / enoyl-CoA isomerase: fadB.
Step 7: (S)-3-Hydroxytetradecanoyl-CoA <=> 3-Oxotetradecanoyl-CoA. (S)-3-Hydroxytetradecanoyl-CoA + NAD+ <=> 3-Oxotetradecanoyl-CoA + NADH (R04739, EC 1.1.1.35). Catalysed by 3-hydroxyacyl-CoA dehydrogenase / enoyl-CoA hydratase / 3-hydroxybutyryl-CoA epimerase: fadJ; 3-hydroxyacyl-CoA dehydrogenase / enoyl-CoA hydratase / 3-hydroxybutyryl-CoA epimerase / enoyl-CoA isomerase: fadB.
Step 8: 3-Oxotetradecanoyl-CoA <=> Lauroyl-CoA + Acetyl-CoA. Lauroyl-CoA + Acetyl-CoA <=> CoA + 3-Oxotetradecanoyl-CoA (R03858, EC 2.3.1.16). Catalysed by acetyl-CoA acyltransferase: fadA, fadI.
Step 9: Lauroyl-CoA => 2-trans-Dodecenoyl-CoA. Lauroyl-CoA + FAD <=> 2-trans-Dodecenoyl-CoA + FADH2 (R03857, EC 1.3.99.-). Catalysed by acyl-CoA dehydrogenase: D5F51_14275.
Step 10: 2-trans-Dodecenoyl-CoA <=> (S)-3-Hydroxydodecanoyl-CoA. (S)-3-Hydroxydodecanoyl-CoA <=> 2-trans-Dodecenoyl-CoA + H2O (R04170, EC 4.2.1.17). Catalysed by 3-hydroxyacyl-CoA dehydrogenase / enoyl-CoA hydratase / 3-hydroxybutyryl-CoA epimerase: fadJ; 3-hydroxyacyl-CoA dehydrogenase / enoyl-CoA hydratase / 3-hydroxybutyryl-CoA epimerase / enoyl-CoA isomerase: fadB.
Step 11: (S)-3-Hydroxydodecanoyl-CoA <=> 3-Oxododecanoyl-CoA. (S)-3-Hydroxydodecanoyl-CoA + NAD+ <=> 3-Oxododecanoyl-CoA + NADH + H+ (R04741, EC 1.1.1.35). Catalysed by 3-hydroxyacyl-CoA dehydrogenase / enoyl-CoA hydratase / 3-hydroxybutyryl-CoA epimerase: fadJ; 3-hydroxyacyl-CoA dehydrogenase / enoyl-CoA hydratase / 3-hydroxybutyryl-CoA epimerase / enoyl-CoA isomerase: fadB.
Step 12: 3-Oxododecanoyl-CoA <=> Decanoyl-CoA + Acetyl-CoA. Decanoyl-CoA + Acetyl-CoA <=> CoA + 3-Oxododecanoyl-CoA (R04742, EC 2.3.1.16). Catalysed by acetyl-CoA acyltransferase: fadA, fadI.
Step 13: Decanoyl-CoA => trans-Dec-2-enoyl-CoA. Decanoyl-CoA + FAD <=> trans-Dec-2-enoyl-CoA + FADH2 (R04754, EC 1.3.99.-). Catalysed by acyl-CoA dehydrogenase: D5F51_14275.
Step 14: trans-Dec-2-enoyl-CoA <=> (S)-Hydroxydecanoyl-CoA. (S)-Hydroxydecanoyl-CoA <=> trans-Dec-2-enoyl-CoA + H2O (R04744, EC 4.2.1.17). Catalysed by 3-hydroxyacyl-CoA dehydrogenase / enoyl-CoA hydratase / 3-hydroxybutyryl-CoA epimerase: fadJ; 3-hydroxyacyl-CoA dehydrogenase / enoyl-CoA hydratase / 3-hydroxybutyryl-CoA epimerase / enoyl-CoA isomerase: fadB.
Step 15: (S)-Hydroxydecanoyl-CoA <=> 3-Oxodecanoyl-CoA. Reaction R04743. No gene is listed for this step.
Step 16: 3-Oxodecanoyl-CoA <=> Octanoyl-CoA + Acetyl-CoA. Octanoyl-CoA + Acetyl-CoA <=> CoA + 3-Oxodecanoyl-CoA (R03778, EC 2.3.1.16). Catalysed by acetyl-CoA acyltransferase: fadA, fadI.
Step 17: Octanoyl-CoA => trans-Oct-2-enoyl-CoA. Octanoyl-CoA + FAD <=> trans-Oct-2-enoyl-CoA + FADH2 (R03777, EC 1.3.99.-). Catalysed by acyl-CoA dehydrogenase: D5F51_14275.
Step 18: trans-Oct-2-enoyl-CoA <=> (S)-3-Hydroxyoctanoyl-CoA. (S)-3-Hydroxyoctanoyl-CoA <=> trans-Oct-2-enoyl-CoA + H2O (R04746, EC 4.2.1.17). Catalysed by 3-hydroxyacyl-CoA dehydrogenase / enoyl-CoA hydratase / 3-hydroxybutyryl-CoA epimerase: fadJ; 3-hydroxyacyl-CoA dehydrogenase / enoyl-CoA hydratase / 3-hydroxybutyryl-CoA epimerase / enoyl-CoA isomerase: fadB.
Step 19: (S)-3-Hydroxyoctanoyl-CoA <=> 3-Oxooctanoyl-CoA. (S)-3-Hydroxyoctanoyl-CoA + NAD+ <=> 3-Oxooctanoyl-CoA + NADH + H+ (R04745, EC 1.1.1.35). Catalysed by 3-hydroxyacyl-CoA dehydrogenase / enoyl-CoA hydratase / 3-hydroxybutyryl-CoA epimerase: fadJ; 3-hydroxyacyl-CoA dehydrogenase / enoyl-CoA hydratase / 3-hydroxybutyryl-CoA epimerase / enoyl-CoA isomerase: fadB.
Step 20: 3-Oxooctanoyl-CoA <=> Hexanoyl-CoA + Acetyl-CoA. Hexanoyl-CoA + Acetyl-CoA <=> CoA + 3-Oxooctanoyl-CoA (R04747, EC 2.3.1.16). Catalysed by acetyl-CoA acyltransferase: fadA, fadI.
Step 21: Hexanoyl-CoA => trans-Hex-2-enoyl-CoA. Hexanoyl-CoA + FAD <=> trans-Hex-2-enoyl-CoA + FADH2 (R04751, EC 1.3.99.-). Catalysed by acyl-CoA dehydrogenase: D5F51_14275.
Step 22: trans-Hex-2-enoyl-CoA <=> (S)-Hydroxyhexanoyl-CoA. (S)-Hydroxyhexanoyl-CoA <=> trans-Hex-2-enoyl-CoA + H2O (R04749, EC 4.2.1.17). Catalysed by 3-hydroxyacyl-CoA dehydrogenase / enoyl-CoA hydratase / 3-hydroxybutyryl-CoA epimerase: fadJ; 3-hydroxyacyl-CoA dehydrogenase / enoyl-CoA hydratase / 3-hydroxybutyryl-CoA epimerase / enoyl-CoA isomerase: fadB.
Step 23: (S)-Hydroxyhexanoyl-CoA <=> 3-Oxohexanoyl-CoA. (S)-Hydroxyhexanoyl-CoA + NAD+ <=> 3-Oxohexanoyl-CoA + NADH + H+ (R04748, EC 1.1.1.35). Catalysed by 3-hydroxyacyl-CoA dehydrogenase / enoyl-CoA hydratase / 3-hydroxybutyryl-CoA epimerase: fadJ; 3-hydroxyacyl-CoA dehydrogenase / enoyl-CoA hydratase / 3-hydroxybutyryl-CoA epimerase / enoyl-CoA isomerase: fadB.
Step 24: 3-Oxohexanoyl-CoA <=> Butanoyl-CoA + Acetyl-CoA. Acetyl-CoA + Butanoyl-CoA <=> CoA + 3-Oxohexanoyl-CoA (R01177, EC 2.3.1.16). Catalysed by acetyl-CoA acyltransferase: fadA, fadI.
Step 25: Butanoyl-CoA <=> Crotonoyl-CoA. Butanoyl-CoA + FAD <=> FADH2 + Crotonoyl-CoA (R01175, EC 1.3.99.-). Catalysed by acyl-CoA dehydrogenase: D5F51_14275.
Step 26: Crotonoyl-CoA <=> (S)-3-Hydroxybutanoyl-CoA. (S)-3-Hydroxybutanoyl-CoA <=> Crotonoyl-CoA + H2O (R03026, EC 4.2.1.17). Catalysed by 3-hydroxyacyl-CoA dehydrogenase / enoyl-CoA hydratase / 3-hydroxybutyryl-CoA epimerase: fadJ; 3-hydroxyacyl-CoA dehydrogenase / enoyl-CoA hydratase / 3-hydroxybutyryl-CoA epimerase / enoyl-CoA isomerase: fadB.
Step 27: (S)-3-Hydroxybutanoyl-CoA <=> Acetoacetyl-CoA. (S)-3-Hydroxybutanoyl-CoA + NAD+ <=> Acetoacetyl-CoA + NADH + H+ (R01975, EC 1.1.1.35). Catalysed by 3-hydroxyacyl-CoA dehydrogenase / enoyl-CoA hydratase / 3-hydroxybutyryl-CoA epimerase: fadJ; 3-hydroxyacyl-CoA dehydrogenase / enoyl-CoA hydratase / 3-hydroxybutyryl-CoA epimerase / enoyl-CoA isomerase: fadB.
Step 28: Acetoacetyl-CoA <=> Acetyl-CoA. 2 Acetyl-CoA <=> CoA + Acetoacetyl-CoA (R00238, EC 2.3.1.16). Catalysed by acetyl-CoA acyltransferase: fadA, fadI.

## Fatty acid biosynthesis, initiation (module M00082, complete in this genome)
Step 1: Acetyl-CoA => Malonyl-CoA. ATP + Acetyl-CoA + HCO3- <=> ADP + Orthophosphate + Malonyl-CoA (R00742, EC 6.4.1.2). Catalysed by acetyl-CoA carboxylase, biotin carboxylase subunit: accC (D5F51_20215); acetyl-CoA carboxylase carboxyl transferase subunit alpha: accA (D5F51_17125); acetyl-CoA carboxylase carboxyl transferase subunit beta: accD (D5F51_05065); acetyl-CoA carboxylase biotin carboxyl carrier protein: D5F51_20210.
Step 2: Malonyl-CoA => Malonyl-[acyl-carrier protein]. Malonyl-CoA + Acyl-carrier protein <=> CoA + Malonyl-[acyl-carrier protein] (R01626, EC 2.3.1.39). Catalysed by [acyl-carrier-protein] S-malonyltransferase: fabD (D5F51_06495).
Step 3: From the substrate of step 1: Acetyl-CoA => Acetyl-[acyl-carrier protein]. Reaction R01624. No gene is listed for this step.
Step 4: Acetyl-[acyl-carrier protein] + Malonyl-[acyl-carrier protein] => Acetoacetyl-[acp]. Reaction R04355 (D5F51_04945, fabF, D5F51_06510, D5F51_15060), as in step 1 of module M00083.
* Alternative to steps 3-4: Acetyl-CoA + Malonyl-[acyl-carrier protein] => Acetoacetyl-[acp]. Acetyl-CoA + Malonyl-[acyl-carrier protein] <=> Acetoacetyl-[acp] + CoA + CO2 (R10707, EC 2.3.1.180). Catalysed by 3-oxoacyl-[acyl-carrier-protein] synthase III: D5F51_06490.

## Further reactions
* Hexadecanoic acid => Palmitoyl-CoA. ATP + Hexadecanoic acid + CoA <=> AMP + Palmitoyl-CoA + Diphosphate (R01280, EC 6.2.1.3). Catalysed by long-chain-fatty-acid---CoA ligase: D5F51_03880, fadD (D5F51_09590).
* Hexadecanoyl-[acp] => 3-Oxostearoyl-[acp]. Hexadecanoyl-[acp] + Malonyl-[acyl-carrier protein] <=> 3-Oxostearoyl-[acp] + Acyl-carrier protein + CO2 (R07762, EC 2.3.1.179, 2.3.1.41). Catalysed by 3-oxoacyl-[acyl-carrier-protein] synthase I: D5F51_04945; 3-oxoacyl-[acyl-carrier-protein] synthase II: fabF, D5F51_06510, D5F51_15060.
* 3-Oxostearoyl-[acp] => (3R)-3-Hydroxyoctadecanoyl-[acyl-carrier protein]. 3-Oxostearoyl-[acp] + NADPH + H+ <=> (3R)-3-Hydroxyoctadecanoyl-[acyl-carrier protein] + NADP+ (R07763, EC 1.1.1.100). Catalysed by 3-oxoacyl-[acyl-carrier protein] reductase: fabG, D5F51_08540, D5F51_15045.
* (3R)-3-Hydroxyoctadecanoyl-[acyl-carrier protein] => (2E)-Octadecenoyl-[acp]. (3R)-3-Hydroxyoctadecanoyl-[acyl-carrier protein] <=> (2E)-Octadecenoyl-[acp] + H2O (R07764, EC 2.3.1.-, 4.2.1.-). Catalysed by 3-hydroxyacyl-[acyl-carrier-protein] dehydratase: fabZ.

## Modules complete in this genome
* beta-Oxidation, acyl-CoA synthesis (M00086)
* Fatty acid biosynthesis, initiation (M00082)
* Fatty acid biosynthesis, elongation (M00083)
* beta-Oxidation (M00087)
